Thiamine metabolism in Prevotella veroralis
Subsystem of 28137.14 (emmamglass/Bacterial_Pathogens_GENRE_Database), a genome-scale metabolic model of Prevotella veroralis. It holds 8 reactions and 10 genes.
The model file names no subsystems; reactions are grouped by the subsystem or pathway that their identifiers have in BiGG, VMH, KEGG or MetaCyc, so a group may be only a fragment of its pathway.
Gene identifiers with a prefix, such as pro:HMPREF0669_01622, appear to be sequence matches in KEGG and can belong to other species.

1. Hydroxymethylpyrimidine Kinase (Phosphorylating) (rxn28046_c), EC 2.7.1.49
   Toxopyrimidine + ATP ⇌ ADP + H+ + 4-Amino-5-phosphomethyl-2-methylpyrimidine  (cytosol)
   Genes: pro:HMPREF0669_01622 or pdn:HMPREF9137_0302 or pfus:ADJ77_06950

2. Hydroxymethylpyrimidine Phosphokinase (rxn28109_c), EC 2.7.4.7
   4-Amino-5-phosphomethyl-2-methylpyrimidine + ATP ⇌ 4-Amino-2-methyl-5-diphosphomethylpyrimidine + ADP  (cytosol)
   Genes: pro:HMPREF0669_01622 or pdn:HMPREF9137_0302 or pfus:ADJ77_06950

3. Tmp-Ppase (rxn29006_c), EC 2.5.1.3
   4-Methyl-5--2-phosphoethyl-thiazole + H+ + 4-Amino-2-methyl-5-diphosphomethylpyrimidine ⇌ PPi + Thiamine phosphate  (cytosol)
   Genes: pfus:ADJ77_09630

4. Rxnqt-4191.D (rxn33098_c), EC 3.1.3.-, 3.1.3.100, 3.1.3.2
   Thiamine phosphate + H2O → Thiamin + Phosphate + H+  (cytosol)
   Genes: psuu:Psuf_007680 or pfus:ADJ77_01240 or llm:llmg_1854

5. Thiamine Pyrophosphokinase (rxn32226_c), EC 2.7.6.2
   ATP + Thiamin ⇌ AMP + TPP + H+  (cytosol)
   Genes: pmz:HMPREF0659_A6426

6. Thiamin Diphosphate Phosphohydrolase (rxn31790_c), EC 3.6.1.15
   TPP + H2O ⇌ Phosphate + H+ + Thiamine phosphate  (cytosol)
   Genes: psuu:Psuf_007680 or pfus:ADJ77_01240

7. ATP:thiamin-phosphate phosphotransferase (rxn38718_c), EC 2.7.4.16
   ATP + Thiamine phosphate → ADP + TPP  (cytosol)
   Genes: pje:CRM71_04155

8. 1-Deoxy-D-Xylulose-5-Phosphate Synthase (rxn27845_c), EC 2.2.1.7
   Pyruvate + H+ + Glyceraldehyde3-phosphate → CO2 + 1-deoxy-D-xylulose5-phosphate  (cytosol)
   Genes: pfus:ADJ77_00625

Genes: psuu:Psuf_007680, pfus:ADJ77_01240, llm:llmg_1854, pro:HMPREF0669_01622, pdn:HMPREF9137_0302, pfus:ADJ77_06950, pfus:ADJ77_09630, pmz:HMPREF0659_A6426, pje:CRM71_04155, pfus:ADJ77_00625